1-Acyl-sn-glycero-3-phosphoglycerol (N-C18:1) metabolism (SMP0677915)

Organism: Haemophilus influenzae
Category: Metabolite Pathway / Metabolic
Propagated by homology from SMP0653510

Summary
The metabolism of 1-Acyl-sn-glycero-3-phosphoethanolamine compounds represents a tightly coordinated sequence of biosynthetic and degradative processes that connect lipid metabolism with central carbon pathways such as glycolysis. The pathway typically begins with the formation of glycerol 3-phosphate, generated through the NADPH-dependent reduction of dihydroxyacetone phosphate (DHAP) by glycerol-3-phosphate dehydrogenase, linking the lipid pathway to glycolytic intermediates. This glycerol 3-phosphate then serves as a foundational scaffold for phospholipid biosynthesis. In the first acylation step, glycerol-3-phosphate acyltransferase transfers an acyl group from a corresponding acyl-CoA (such as lauroyl-, myristoyl-, or palmitoyl-CoA) to the sn-1 position, producing a lysophosphatidic acid (LysoPA) species. A second acyl chain, typically unsaturated, is added at the sn-2 position by 1-acylglycerol-3-phosphate O-acyltransferase, forming a fully acylated phosphatidic acid (PA). This PA is then activated by CDP-diglyceride synthetase using cytidine triphosphate (CTP) to yield CDP-diacylglycerol (CDP-DG), a key intermediate in the biosynthesis of phospholipids. Through the action of phosphatidylserine synthase, L-serine is incorporated to form phosphatidylserine (PS), which is subsequently decarboxylated by phosphatidylserine decarboxylase to produce phosphatidylethanolamine (PE). This PE can then undergo N-acylation of its ethanolamine headgroup, catalyzed by phospholipase A1, which transfers an additional acyl group (often saturated) from an acyl-CoA to form 1-Acyl-sn-glycero-3-phosphoethanolamine (N-acyl-PE). At this point, the N-acyl-PE molecule may function as a membrane-associated signaling or structural lipid. However, it can also be routed back into central metabolism. Glycerophosphoryl diester phosphodiesterase hydrolyzes the compound to yield 1-acyl-sn-glycerol 3-phosphate, ethanolamine, and a proton. The liberated ethanolamine is further catabolized by ethanolamine ammonia-lyase, which converts it into acetaldehyde and ammonia. Acetaldehyde is then oxidized by acetaldehyde dehydrogenase in the presence of NAD⁺ and Coenzyme A to form acetyl-CoA, a core metabolic intermediate that feeds directly into the TCA cycle or glycolysis via the acetyl-CoA.